Cardiolipin Biosynthesis CL(i-12:0/13:0/13:0/a-13:0) (SMP0305730)

Organism: Mus musculus
Category: Metabolite Pathway / Metabolic

Summary
Cardiolipin (CL) is an important component of the inner mitochondrial membrane where it constitutes about 20% of the total lipid composition. It is essential for the optimal function of numerous enzymes that are involved in mitochondrial energy metabolism (Wikipedia). Cardiolipin biosynthesis occurs mainly in the mitochondria, but there also exists an alternative synthesis route for CDP-diacylglycerol that takes place in the endoplasmic reticulum. This second route may supplement this pathway. All membrane-localized enzymes are coloured dark green in the image. First, dihydroxyacetone phosphate (or glycerone phosphate) from glycolysis is used by the cytosolic enzyme glycerol-3-phosphate dehydrogenase [NAD(+)] to synthesize sn-glycerol 3-phosphate. Second, the mitochondrial outer membrane enzyme glycerol-3-phosphate acyltransferase esterifies an acyl-group to the sn-1 position of sn-glycerol 3-phosphate to form 1-acyl-sn-glycerol 3-phosphate (lysophosphatidic acid or LPA). Third, the enzyme 1-acyl-sn-glycerol-3-phosphate acyltransferase converts LPA into phosphatidic acid (PA or 1,2-diacyl-sn-glycerol 3-phosphate) by esterifying an acyl-group to the sn-2 position of the glycerol backbone. PA is then transferred to the inner mitochondrial membrane to continue cardiolipin synthesis. Fourth, magnesium-dependent phosphatidate cytidylyltransferase catalyzes the conversion of PA into CDP-diacylglycerol. Fifth, CDP-diacylglycerol--glycerol-3-phosphate 3-phosphatidyltransferase synthesizes phosphatidylglycerophosphate (PGP). Sixth, phosphatidylglycerophosphatase and protein-tyrosine phosphatase dephosphorylates PGP to form phosphatidylglycerol (PG). Last, cardiolipin synthase catalyzes the synthesis of cardiolipin by transferring a phosphatidyl group from a second CDP-diacylglycerol to PG. It requires a divalent metal cation cofactor.

Reactions among these elements
1. Dihydroxyacetone phosphate + NADH => Glycerol 3-phosphate + NAD; enzyme: Glycerol-3-phosphate dehydrogenase [NAD(+)], cytoplasmic (Gpd1)
2. Isododecanoyl-CoA + Glycerol 3-phosphate => Coenzyme A + LysoPA(i-12:0/0:0); enzyme: Glycerol-3-phosphate acyltransferase

Proteins
Glycerol-3-phosphate dehydrogenase [NAD(+)], cytoplasmic (Gpd1, P13707); Glycerol-3-phosphate dehydrogenase [NAD(+)], cytoplasmic (Gpd1, Q5DTS5); 1-Acyl-sn-glycerol-3-phosphate acyltransferase epsilon (Agpat5, Q9D1E8); 1-acyl-sn-glycerol-3-phosphate acyltransferase epsilon (Agpat5, Q8CGN6); Phosphatidate cytidylyltransferase 2 (Cds2, Q99L43); Phosphatidate cytidylyltransferase 2 (Cds2, Q6NSU1); CDP-diacylglycerol--glycerol-3-phosphate 3-phosphatidyltransferase, mitochondrial (Pgs1, Q8BHF7); CDP-diacylglycerol--glycerol-3-phosphate 3-phosphatidyltransferase, mitochondrial (Pgs1, Q8R4R7); Phosphatidylglycerophosphatase and protein-tyrosine phosphatase 1 (Ptpmt1, Q66GT5); Phosphatidylglycerophosphatase and protein-tyrosine phosphatase 1 (Ptpmt1, Q9D622); Glycerol-3-phosphate acyltransferase; Cardiolipin synthase

Genes in the diagram
Gpam, Crls1

Metabolites
Coenzyme A; Cytidine monophosphate; Cytidine triphosphate; Dihydroxyacetone phosphate; Glycerol 3-phosphate; Hydrogen Ion; Isododecanoyl-CoA; LysoPA(i-12:0/0:0); NAD; NADH; PG(16:0/16:0); Phosphate; Pyrophosphate; Tridecanoyl-CoA; Water

References
PMID 3027100, PMID 3755721, PMID 3015943, PMID 1721057, PMID 16682971, PMID 16141072